Xylose Metabolism in Saccharomyces cerevisiae S288C
Subsystem of S. cerevisiae iND750 (saragcorreia/consensus_tsmm), a genome-scale metabolic model of Saccharomyces cerevisiae S288C. It holds 3 reactions and 3 genes.

- H+ + Nicotinamide adenine dinucleotide phosphate - reduced + D-Xylose => Nicotinamide adenine dinucleotide phosphate + Xylitol in the cytosol. xylose reductase (EC 1.1.1.21), encoded by GRE3.
- Nicotinamide adenine dinucleotide + Xylitol => H+ + Nicotinamide adenine dinucleotide - reduced + D-Xylulose in the cytosol. xylitol dehydrogenase (D-xyulose-forming) (EC 1.1.1.9), encoded by XYL2.
- ATP + D-Xylulose => ADP + H+ + D-Xylulose 5-phosphate in the cytosol. xylulokinase (EC 2.7.1.17), encoded by XKS1.